KBase model GCF_001553195.1: genome-scale metabolic model of Mycoplasmopsis canis PG 14

The model has 667 reactions, 653 metabolites and 195 genes. Metabolites by compartment: cytosol 594, extracellular space 59.
The model file names no subsystems; reactions are grouped by the subsystem or pathway that their identifiers have in BiGG, VMH, KEGG or MetaCyc, so a group may be only a fragment of its pathway.

Subsystems (reactions, genes):
- Reactions with no subsystem: 155, 108
- Exchange and demand reactions: 60, 0
- Glycerophospholipid metabolism: 34, 6
- Purine metabolism: 33, 8
- Transport: 33, 10
- Pyrimidine metabolism: 27, 15
- Transport, Inner Membrane: 19, 10
- Porphyrin and chlorophyll metabolism: 17, 2
- Lipopolysaccharide biosynthesis: 16, 0
- Pantothenate and CoA biosynthesis: 13, 2
- Ubiquinone and other terpenoid-quinone biosynthesis: 13, 0
- Nicotinate and nicotinamide metabolism: 11, 6
- Lipopolysaccharide Biosynthesis / Recycling: 10, 0
- Terpenoid backbone biosynthesis: 10, 0
- Glycolysis / Gluconeogenesis: 9, 8
- Riboflavin metabolism: 9, 0
- Pentose phosphate pathway: 8, 6
- Alanine, aspartate and glutamate metabolism: 7, 1
- Arginine and proline metabolism: 6, 1
- Glycine, serine and threonine metabolism: 6, 1
- Amino sugar and nucleotide sugar metabolism: 6, 3
- Lysine biosynthesis: 5, 0
- Glyoxylate and dicarboxylate metabolism: 5, 1
- Histidine metabolism: 5, 1
- Nitrogen metabolism: 5, 0
- Streptomycin biosynthesis: 5, 0
- Inorganic Ion Transport and Metabolism: 4, 1
- Starch and sucrose metabolism: 4, 3
- One carbon pool by folate: 4, 1
- Pyruvate metabolism: 4, 1
- Cysteine and methionine metabolism: 4, 2
- Valine, leucine and isoleucine biosynthesis: 4, 0
- Folate biosynthesis: 4, 0
- Phenylalanine, tyrosine and tryptophan biosynthesis: 4, 0
- Thiamine metabolism: 4, 0
- Ascorbate and aldarate metabolism: 4, 0
- Valine, leucine and isoleucine degradation: 4, 0
- Fatty acid biosynthesis: 4, 0
- Methane metabolism: 3, 2
- beta-Alanine metabolism: 3, 1
- D-Arginine and D-ornithine metabolism: 3, 0
- superpathway of chorismate metabolism: 3, 0
- Tryptophan metabolism: 3, 0
- Fatty Acid Degradation: 3, 0
- D-Glutamine and D-glutamate metabolism: 3, 0
- Peptidoglycan biosynthesis: 3, 0
- Vitamin B6 metabolism: 2, 1
- Fructose and mannose metabolism: 2, 2
- Carbon fixation in photosynthetic organisms: 2, 2
- Glutathione metabolism: 2, 4
- Glycerolipid metabolism: 2, 2
- Aminobenzoate degradation: 2, 0
- Lipid A-core biosynthesis (E. coli K-12): 2, 0
- Benzoate degradation: 2, 0
- Synthesis and degradation of ketone bodies: 2, 0
- Valine, leucine, and isoleucine metabolism: 2, 0
- Cofactor and Prosthetic Group Biosynthesis: 2, 0
- Phenylalanine metabolism: 2, 0
- Caffeine metabolism: 2, 0
- Oxidative Phosphorylation: 2, 0
- (aminomethyl)phosphonate degradation: 1, 1
- Taurine and hypotaurine metabolism: 1, 1
- Transport, Vacuolar: 1, 0
- glycerol degradation I: 1, 1
- superpathway of phospholipid biosynthesis I (bacteria): 1, 2
- Galactose metabolism: 1, 2
- Lysine degradation: 1, 0
- glycerol degradation V: 1, 2
- ATP biosynthesis: 1, 5
- superpathway of methylglyoxal degradation: 1, 1
- Propanoate metabolism: 1, 1
- Channel-type facilitator: 1, 2
- Nucleotide Metabolism: 1, 1
- sedoheptulose bisphosphate bypass: 1, 1
- D-Alanine metabolism: 1, 0
- Teichoic acid biosynthesis: 1, 0
- Cell Envelope Biosynthesis: 1, 0
- Fatty Acid Metabolism: 1, 0
- Fatty acid synthesis: 1, 0
- Nucleotide Salvage Pathway: 1, 0
- Sulfur metabolism: 1, 0
- Alanine and Aspartate Metabolism: 1, 0
- Nucleotides and nucleic acids: 1, 0
- UTP and CTP dephosphorylation II: 1, 0
- Citrate cycle (TCA cycle): 1, 0
- Tyrosine metabolism: 1, 0
- L-lysine biosynthesis I: 1, 0
- trehalose biosynthesis I: 1, 0
- Transport, extracellular: 1, 0
- Alternate Carbon Metabolism: 1, 0
- superpathway of branched chain amino acid biosynthesis: 1, 0
- L-leucine degradation I: 1, 0
- hydrogen oxidation II (aerobic, NAD): 1, 0
- Pentose and glucuronate interconversions: 1, 0
- Threonine and Lysine Metabolism: 1, 0
- L-proline biosynthesis II (from arginine): 1, 0
- superpathway of (Kdo)2-lipid A biosynthesis: 1, 0
- superpathway of purines degradation in plants: 1, 0
- L-isoleucine degradation I: 1, 0
- Cell wall biosynthesis: 1, 0

Biomass reaction GramNegativeBiomass auto biomass: 35.5403 H2O + 40.1102 ATP + 0.00309647 NAD + 0.00309647 NADP + 0.00309647 CoA + 0.00309647 FAD + 0.00309647 Pyridoxal phosphate + 0.00309647 S-Adenosyl-L-methionine + 0.219088 L-Glutamate + 0.00309647 Heme + 0.00309647 Mn2+ + 0.50987 Glycine + 0.00309647 Zn2+ + 0.427934 L-Alanine + 0.135407 GTP + 0.285438 L-Lysine + 0.200831 L-Aspartate + 0.00309647 GSH + 0.00309647 Sulfate + 0.246697 L-Arginine + 0.0841036 CTP + 0.219088 L-Glutamine + 0.179456 L-Serine + 0.00309647 TPP + 0.00309647 Cu2+ + 0.127801 L-Methionine + 0.0908319 UTP + 0.00309647 Ca2+ + 0.0472019 L-Tryptophan + 0.154519 L-Phenylalanine + 0.120677 L-Tyrosine + 0.0761465 L-Cysteine + 0.00309647 Tetrahydrofolate + 0.00309647 Cl- + 0.375389 L-Leucine + 0.0233316 dATP + 0.00309647 Putrescine + 0.0792636 L-Histidine + 0.184355 L-Proline + 0.200831 L-Asparagine + 0.00309647 Co2+ + 0.352233 L-Valine + 0.211073 L-Threonine + 0.00309647 Calomide + 0.00309647 10-Formyltetrahydrofolate + 0.00309647 K+ + 0.00309647 Riboflavin + 0.0087173 dGTP + 0.00309647 Mg + 0.00309647 Spermidine + 0.241799 L-Isoleucine + 0.00309647 5-Methyltetrahydrofolate + 0.0087173 dCTP + 0.0233316 TTP + 0.00309647 Siroheme + 0.0250106 Bactoprenyl diphosphate + 0.00309647 Fe2+ + 0.00309647 fe3 + 0.00309647 ACP + 0.00309647 2-Demethylmenaquinone 8 + 0.0250106 core oligosaccharide lipid A + 0.00309647 Menaquinone 8 + 0.010648 phosphatidylethanolamine dioctadecanoyl + 0.010648 Phosphatidylglycerol dioctadecanoyl + 0.00309647 Ubiquinone-8 + 0.0250106 Peptidoglycan polymer (n subunits) + 0.010648 Diisoheptadecanoylphosphatidylethanolamine + 0.010648 Dianteisoheptadecanoylphosphatidylethanolamine + 0.010648 Diisoheptadecanoylphosphatidylglycerol + 0.010648 Dianteisoheptadecanoylphosphatidylglycerol + 0.010648 Stearoylcardiolipin (B. subtilis) + 0.010648 Isoheptadecanoylcardiolipin (B. subtilis) + 0.010648 Anteisoheptadecanoylcardiolipin (B. subtilis) + Protein biosynthesis + DNA replication + RNA transcription => 40 ADP + 39.9969 Phosphate + 0.484616 PPi + 40 H+ + 0.00309647 Dimethylbenzimidazole + 0.00309647 Cobinamide + Biomass + 0.00309647 apo-ACP + 0.0250106 Peptidoglycan polymer (n-1 subunits)